Glutamate metabolism in an organism or community that the file does not name
Subsystem of SRR9206149.asm1 (Gibbons-Lab/2021_microbiome_course_data), a genome-scale metabolic model of an organism or community that the file does not name. It holds 8 reactions and 16 genes.
The model file names no subsystems; reactions are grouped by the subsystem or pathway that their identifiers have in BiGG, VMH, KEGG or MetaCyc, so a group may be only a fragment of its pathway.

reaction | equation | compartment | EC | gene rule | PMID
Glutaminase | L-Glutamine + H2O → L-Glutamate + Ammonium | periplasm | 1.4.1.13, 1.4.7.1, 3.5.1.2, 3.5.1.38, 4.3.3.6, 6.3.4.2, 6.3.5.2, 6.3.5.4, 6.3.5.5 | k141_15_41 or k141_62_6 | -
Glutamine synthetase | ATP + L-Glutamate + Ammonium → ADP + L-Glutamine + H+ + Phosphate | cytosol | 6.3.1.2 | k141_142_100 | -
Glutaminase | L-Glutamine + H2O → L-Glutamate + Ammonium | cytosol | 1.4.1.13, 1.4.7.1, 3.5.1.2, 3.5.1.38, 4.3.3.6, 6.3.4.2, 6.3.5.2, 6.3.5.4, 6.3.5.5 | k141_129_20 or k141_15_47 or k141_25_72 or k141_29_56 or k141_62_6 or k141_75_21 or k141_75_22 or k141_86_150 | -
Glutamate Decarboxylase | L-Glutamate + H+ → 4-Aminobutanoate + CO2 | cytosol | 4.1.1.15 | k141_152_24 or k141_29_55 | -
Glutamate dehydrogenase  NAD | L-Glutamate + H2O + NAD+ ⇌ 2-Oxoglutarate + H+ + NADH + Ammonium | cytosol | 1.4.1.2, 1.4.1.3, 1.4.1.4 | k141_102_10 | -
Glutamate dehydrogenase (NADP) | L-Glutamate + H2O + NADP+ ⇌ 2-Oxoglutarate + H+ + NADPH + Ammonium | cytosol | 1.4.1.13, 1.4.1.3, 1.4.1.4 | k141_102_10 or (k141_75_18 and k141_86_150) | -
Glutamate synthase  NADH2 | 2-Oxoglutarate + L-Glutamine + H+ + NADH → 2 L-Glutamate + NAD+ | cytosol | 1.4.1.14 | k141_49_33 or k141_75_18 or k141_86_150 or (k141_75_17 and k141_75_18) | -
Glutamate synthase (NADPH) | 2-Oxoglutarate + L-Glutamine + H+ + NADPH → 2 L-Glutamate + NADP+ | cytosol | 1.4.1.13 | k141_49_33 or k141_75_18 or k141_86_150 or (k141_75_17 and k141_75_18) or (k141_75_18 and k141_86_150) | -